Glycolysis and Gluconeogenesis in Elusimicrobium minutum Pei191
Subsystem of Elusimicrobium minutum Pei191 SEED model (ModelSEED/ProjectNotebooks), a genome-scale metabolic model of Elusimicrobium minutum Pei191. It holds 5 reactions and 6 genes.

1. D-Glyceraldehyde-3-phosphate:NAD+ oxidoreductase(phosphorylating) (rxn00781), EC 1.2.1.12
   NAD + Phosphate + Glyceraldehyde3-phosphate ⇌ NADH + 1,3-Bisphospho-D-glycerate  (cytosol)
   Genes: peg.635

2. ATP:3-phospho-D-glycerate 1-phosphotransferase (rxn01100), EC 2.7.2.3
   ATP + H+ + 3-Phosphoglycerate ⇌ ADP + 1,3-Bisphospho-D-glycerate  (cytosol)
   Genes: peg.633

3. 2-Phospho-D-glycerate 2,3-phosphomutase (rxn01106), EC 5.4.2.1
   2-Phospho-D-glycerate ⇌ 3-Phosphoglycerate  (cytosol)
   Genes: peg.1399 or peg.293

4. 2-Phospho-D-glycerate hydro-lyase (rxn00459), EC 4.2.1.11
   2-Phospho-D-glycerate ⇌ H2O + Phosphoenolpyruvate  (cytosol)
   Genes: peg.379

5. Pyrophosphate:D-fructose-6-phosphate 1-phosphotransferase (rxn00551), EC 2.7.1.90
   PPi + D-fructose-6-phosphate ⇌ Phosphate + H+ + D-fructose-1,6-bisphosphate  (cytosol)
   Genes: peg.1051

Genes: peg.635, peg.1399, peg.293, peg.379, peg.1051, peg.633